Fatty acid synthesis in Homo sapiens (part 2 of 2)
Subsystem of GeneralModel (HelikarLab/COMO), a genome-scale metabolic model of Homo sapiens. It holds 239 reactions and 61 genes.

reaction | equation | compartment | EC | gene rule | PMID
Very-Long-Chain Enoyl Coenzyme A Reductase | (2E)-Heneicosenoyl Coenzyme A + H+ + NADPH → Heneicosanoyl Coenzyme A + NADP+ | cytoplasm | 1.3.1.93 | TECR or TECRL | -
Very-Long-Chain 3-Oxoacyl Coenzyme A Synthase | Heneicosanoyl Coenzyme A + H+ + Malonyl Coenzyme A → 3-Oxotricosanoyl Coenzyme A + CO2 + CoA | cytoplasm | 2.3.1.199 | ELOVL5 or ELOVL1 or ELOVL4 or ELOVL3 or ELOVL7 or ELOVL6 or ELOVL2 | -
Very-Long-Chain 3-Oxoacyl Coenzyme A Reductase | 3-Oxotricosanoyl Coenzyme A + H+ + NADPH → 3-Hydroxytricosanoyl Coenzyme A + NADP+ | cytoplasm | 1.1.1.330 | HSD17B12 | -
Very-Long-Chain (3R)-3-Hydroxyacyl Coenzyme A Dehydratase | 3-Hydroxytricosanoyl Coenzyme A → (2E)-Tricosenoyl Coenzyme A + H2O | cytoplasm | 4.2.1.134 | HACD3 or HIGD2A or HACD1 or HACD4 or HACD2 | -
Very-Long-Chain Enoyl Coenzyme A Reductase | (2E)-Tricosenoyl Coenzyme A + H+ + NADPH → Tricosanoyl Coenzyme A + NADP+ | cytoplasm | 1.3.1.93 | TECR | -
Long-Chain-Fatty-Acid Coenzyme A Ligase | 13Z-Eicosenoic Acid + ATP + CoA → 13Z-Eicosenoyl Coenzyme A + AMP + Diphosphate | cytoplasm | 6.2.1.3 | ACSL4 or ACSBG1 or ACSL3 or ACSBG2 or SLC27A2 or ACSL1 or ACSL6 or ACSL5 | -
Long-Chain-Fatty-Acid Coenzyme A Ligase | 9Z-Eicosenoic Acid + ATP + CoA → 9Z-Eicosenoyl Coenzyme A + AMP + Diphosphate | cytoplasm | 6.2.1.3 | ACSL4 or ACSBG1 or ACSL3 or ACSBG2 or SLC27A2 or ACSL1 or ACSL6 or ACSL5 | -
Long-Chain-Fatty-Acid Coenzyme A Ligase | 8Z,11Z-Eicosadienoic Acid + ATP + CoA → 8Z,11Z-Eicosadienoyl Coenzyme A + AMP + Diphosphate | cytoplasm | 6.2.1.3 | ACSL4 or ACSBG1 or ACSL3 or ACSBG2 or SLC27A2 or ACSL1 or ACSL6 or ACSL5 | -
Long-Chain-Fatty-Acid Coenzyme A Ligase | 5Z,8Z,11Z-Eicosatrienoic Acid + ATP + CoA → 5Z,8Z,11Z-Eicosatrienoyl Coenzyme A + AMP + H+ + Diphosphate | cytoplasm | 6.2.1.3 | ACSL4 or ACSBG1 or ACSL3 or ACSBG2 or SLC27A2 or ACSL1 or ACSL6 or ACSL5 | -
Long-Chain-Fatty-Acid Coenzyme A Ligase | Heneicosanoic Acid + ATP + CoA → Heneicosanoyl Coenzyme A + AMP + Diphosphate | cytoplasm | 6.2.1.3 | ACSL4 or ACSBG1 or ACSL3 or ACSBG2 or SLC27A2 or ACSL1 or ACSL6 or ACSL5 | -
Long-Chain-Fatty-Acid Coenzyme A Ligase | 11Z-Docosenoic Acid + ATP + CoA → 11Z-Docosenoyl Coenzyme A + AMP + Diphosphate | cytoplasm | 6.2.1.3 | ACSL4 or ACSBG1 or ACSL3 or ACSBG2 or SLC27A2 or ACSL1 or ACSL6 or ACSL5 | -
Long-Chain-Fatty-Acid Coenzyme A Ligase | Tricosanoic Acid + ATP + CoA → Tricosanoyl Coenzyme A + AMP + Diphosphate | cytoplasm | 6.2.1.3 | ACSL4 or ACSBG1 or ACSL3 or ACSBG2 or SLC27A2 or ACSL1 or ACSL6 or ACSL5 | -
Long-Chain-Fatty-Acid Coenzyme A Ligase | 17Z-Hexacosenoic Acid + ATP + CoA → 17Z-Hexacosenoyl Coenzyme A + AMP + Diphosphate | cytoplasm | 6.2.1.3 | ACSL4 or ACSBG1 or ACSL3 or ACSBG2 or SLC27A2 or ACSL1 or ACSL6 or ACSL5 | -
Long-Chain-Fatty-Acid Coenzyme A Ligase | 11Z,14Z,17Z-Eicosatrienoic Acid + ATP + CoA → 11Z,14Z,17Z-Eicosatrienoyl Coenzyme A + AMP + Diphosphate | cytoplasm | 6.2.1.3 | ACSL4 or ACSBG1 or ACSL3 or ACSBG2 or SLC27A2 or ACSL1 or ACSL6 or ACSL5 | -
Very-Long-Chain 3-Oxoacyl Coenzyme A Synthase | 11Z,14Z,17Z-Eicosatrienoyl Coenzyme A + H+ + Malonyl Coenzyme A → 3-Oxo-Docosa-13,16,19-All-Cis-Trienoyl Coenzyme A + CO2 + CoA | cytoplasm | 2.3.1.199 | ELOVL5 or ELOVL1 or ELOVL4 or ELOVL3 or ELOVL7 or ELOVL6 or ELOVL2 | -
Very-Long-Chain 3-Oxoacyl Coenzyme A Reductase | 3-Oxo-Docosa-13,16,19-All-Cis-Trienoyl Coenzyme A + H+ + NADPH → 3(S)-Hydroxy-Docosa-13,16,19-All-Cis-Trienoyl Coenzyme A + NADP+ | cytoplasm | 1.1.1.330 | HSD17B12 | -
Very-Long-Chain (3R)-3-Hydroxyacyl Coenzyme A Dehydratase | 3(S)-Hydroxy-Docosa-13,16,19-All-Cis-Trienoyl Coenzyme A → Trans,Cis,Cis,Cis-2,13,16,19-Docosatetraenoyl Coenzyme A + H2O | cytoplasm | 4.2.1.134 | HACD3 or HIGD2A or HACD1 or HACD4 or HACD2 | -
Very-Long-Chain Enoyl Coenzyme A Reductase | Trans,Cis,Cis,Cis-2,13,16,19-Docosatetraenoyl Coenzyme A + H+ + NADPH → 13Z,16Z,19Z-Docosatrienoyl Coenzyme A + NADP+ | cytoplasm | 1.3.1.93 | TECR or TECRL | -
Long-Chain-Fatty-Acid Coenzyme A Ligase | 13Z,16Z,19Z-Docosatrienoic Acid + ATP + CoA → 13Z,16Z,19Z-Docosatrienoyl Coenzyme A + AMP + Diphosphate | cytoplasm | 6.2.1.3 | ACSL4 or ACSBG1 or ACSL3 or ACSBG2 or SLC27A2 or ACSL1 or ACSL6 or ACSL5 | -
Long-Chain-Fatty-Acid Coenzyme A Ligase | 10Z,13Z,16Z,19Z-Docosatetraenoic Acid + ATP + CoA → 10Z,13Z,16Z,19Z-Docosatetraenoyl Coenzyme A + AMP + Diphosphate | cytoplasm | 6.2.1.3 | ACSL4 or ACSBG1 or ACSL3 or ACSBG2 or SLC27A2 or ACSL1 or ACSL6 or ACSL5 | -
Long-Chain-Fatty-Acid Coenzyme A Ligase | 12Z,15Z,18Z,21Z-Tetracosatetraenoic Acid + ATP + CoA → 12Z,15Z,18Z,21Z-Tetracosatetraenoyl Coenzyme A + AMP + Diphosphate | cytoplasm | 6.2.1.3 | ACSL4 or ACSBG1 or ACSL3 or ACSBG2 or SLC27A2 or ACSL1 or ACSL6 or ACSL5 | -
Long-Chain-Fatty-Acid Coenzyme A Ligase | 11Z,14Z-Eicosadienoic Acid + ATP + CoA → (11Z,14Z)-Icosadienoyl Coenzyme A + AMP + Diphosphate | cytoplasm | 6.2.1.3 | ACSL4 or ACSBG1 or ACSL3 or ACSBG2 or SLC27A2 or ACSL1 or ACSL6 or ACSL5 | -
Very-Long-Chain 3-Oxoacyl Coenzyme A Synthase | (11Z,14Z)-Icosadienoyl Coenzyme A + H+ + Malonyl Coenzyme A → 3-Oxodocasa-Cis,Cis-13,16-Dienoyl Coenzyme A + CO2 + CoA | cytoplasm | 2.3.1.199 | ELOVL5 or ELOVL1 or ELOVL4 or ELOVL3 or ELOVL7 or ELOVL6 or ELOVL2 | -
Very-Long-Chain 3-Oxoacyl Coenzyme A Reductase | 3-Oxodocasa-Cis,Cis-13,16-Dienoyl Coenzyme A + H+ + NADPH → (3S)-Hydroxy-Docasa-Cis,Cis-13,16-Dienoyl Coenzyme A + NADP+ | cytoplasm | 1.1.1.330 | HSD17B12 | -
Very-Long-Chain (3R)-3-Hydroxyacyl Coenzyme A Dehydratase | (3S)-Hydroxy-Docasa-Cis,Cis-13,16-Dienoyl Coenzyme A → Trans,Cis,Cis-2,13,16-Docasatrienoyl Coenzyme A + H2O | cytoplasm | 4.2.1.134 | HACD3 or HIGD2A or HACD1 or HACD4 or HACD2 | -
Very-Long-Chain Enoyl Coenzyme A Reductase | Trans,Cis,Cis-2,13,16-Docasatrienoyl Coenzyme A + H+ + NADPH → 13Z,16Z-Docosadienoyl Coenzyme A + NADP+ | cytoplasm | 1.3.1.93 | TECR or TECRL | -
Long-Chain-Fatty-Acid Coenzyme A Ligase | 13Z,16Z-Docosadienoic Acid + ATP + CoA → 13Z,16Z-Docosadienoyl Coenzyme A + AMP + Diphosphate | cytoplasm | 6.2.1.3 | ACSL4 or ACSBG1 or ACSL3 or ACSBG2 or SLC27A2 or ACSL1 or ACSL6 or ACSL5 | -
Long-Chain-Fatty-Acid Coenzyme A Ligase | 10Z,13Z,16Z-Docosatriynoic Acid + ATP + CoA → 10Z,13Z,16Z-Docosatrienoyl Coenzyme A + AMP + Diphosphate | cytoplasm | 6.2.1.3 | ACSL4 or ACSBG1 or ACSL3 or ACSBG2 or SLC27A2 or ACSL1 or ACSL6 or ACSL5 | -
Very-Long-Chain 3-Oxoacyl Coenzyme A Synthase | H+ + Heptadecanoyl Coenzyme A + Malonyl Coenzyme A → 3-Oxononadecanoyl Coenzyme A + CO2 + CoA | cytoplasm | 2.3.1.199 | ELOVL5 or ELOVL1 or ELOVL4 or ELOVL3 or ELOVL7 or ELOVL6 or ELOVL2 | -
Very-Long-Chain 3-Oxoacyl Coenzyme A Reductase | 3-Oxononadecanoyl Coenzyme A + H+ + NADPH → 3-Hydroxynonadecanoyl Coenzyme A + NADP+ | cytoplasm | 1.1.1.330 | HSD17B12 | -
Very-Long-Chain (3R)-3-Hydroxyacyl Coenzyme A Dehydratase | 3-Hydroxynonadecanoyl Coenzyme A → (2E)-Nonadecenoyl Coenzyme A + H2O | cytoplasm | 4.2.1.134 | HACD3 or HIGD2A or HACD1 or HACD4 or HACD2 | -
Very-Long-Chain Enoyl Coenzyme A Reductase | (2E)-Nonadecenoyl Coenzyme A + H+ + NADPH → Nonadecanoyl Coenzyme A + NADP+ | cytoplasm | 1.3.1.93 | TECR or TECRL | -
Stearoyl Coenzyme A 9-Desaturase | H+ + Heptadecanoyl Coenzyme A + NADPH + Oxygen → 10Z-Heptadecenoyl Coenzyme A + 2 H2O + NADP+ | cytoplasm | 1.14.19.1 | SCD or SCD5 | -
Stearoyl Coenzyme A 9-Desaturase | H+ + Heptadecanoyl Coenzyme A + NADPH + Oxygen → 9Z-Heptadecenoyl Coenzyme A + 2 H2O + NADP+ | cytoplasm | 1.14.19.1 | SCD or SCD5 | -
Linoleoyl Coenzyme A, Ferrocytochrome B5:Oxygen Oxidoreductase (6, 7 Cis-Dehydrogenating) | H+ + Linoleic Coenzyme A + NADPH + Oxygen → 2 H2O + Gamma-Linolenoyl Coenzyme A + NADP+ | cytoplasm | 1.14.19.3 | FADS2 or FADS1 or FADS3 | -
HMR 2374 | 3-Oxo-Dihomo-Gama-Linolenoyl Coenzyme A + H+ + NADPH → 3(S)-Hydroxy-Dihomo-Gama-Linolenoyl Coenzyme A + NADP+ | cytoplasm | 2.3.1.85 | - | -
HMR 2376 | 3(S)-Hydroxy-Dihomo-Gama-Linolenoyl Coenzyme A → Trans-2-Cis,Cis,Cis-8,11,14-Eicosatetraenoyl Coenzyme A + H2O | cytoplasm | 2.3.1.85 | - | -
HMR 2391 | 2E,7Z,10Z,13Z,16Z-Docosapentaenoyl Coenzyme A + H+ + NADPH → Adrenoyl Coenzyme A + NADP+ | cytoplasm | 2.3.1.85 | - | -
HMR 2403 | H+ + NADPH + Oxygen + (9Z,12Z,15Z,18Z)-Tetracosatetraenoyl Coenzyme A → 2 H2O + NADP+ + Tetracosa-6,9,12,15,18-All-Cis-Pentaenoyl Coenzyme A | cytoplasm | 2.3.1.85 | - | -
HMR 2472 | H+ + Alpha-Linolenoyl Coenzyme A + NADPH + Oxygen → 2 H2O + NADP+ + Stearidonoyl Coenzyme A | cytoplasm | 1.14.19.- | FADS2 or FADS1 or FADS3 | -
Very-Long-Chain 3-Oxoacyl Coenzyme A Synthase | H+ + Alpha-Linolenoyl Coenzyme A + Malonyl Coenzyme A → 3-Oxoeicosa-Cis,Cis,Cis-11,14,17-Trienoyl Coenzyme A + CO2 + CoA | cytoplasm | 2.3.1.199 | ELOVL5 or ELOVL1 or ELOVL4 or ELOVL3 or ELOVL7 or ELOVL6 or ELOVL2 | -
Very-Long-Chain 3-Oxoacyl Coenzyme A Reductase | 3-Oxoeicosa-Cis,Cis,Cis-11,14,17-Trienoyl Coenzyme A + H+ + NADPH → (3S)-Hydroxy-Eicosa-Cis,Cis,Cis-11,14,17-Trienoyl Coenzyme A + NADP+ | cytoplasm | 1.1.1.330 | HSD17B12 | -
Very-Long-Chain (3R)-3-Hydroxyacyl Coenzyme A Dehydratase | (3S)-Hydroxy-Eicosa-Cis,Cis,Cis-11,14,17-Trienoyl Coenzyme A → Trans,Cis,Cis,Cis-2,11,14,17-Eicosatetraenoyl Coenzyme A + H2O | cytoplasm | 4.2.1.134 | HACD3 or HIGD2A or HACD1 or HACD4 or HACD2 | -
Very-Long-Chain Enoyl Coenzyme A Reductase | Trans,Cis,Cis,Cis-2,11,14,17-Eicosatetraenoyl Coenzyme A + H+ + NADPH → 11Z,14Z,17Z-Eicosatrienoyl Coenzyme A + NADP+ | cytoplasm | 1.3.1.93 | TECR or TECRL | -
HMR 2560 | 15R-Hydroxy-5Z,8Z,11Z,13E,17Z-Eicosapentaenoic Acid + H2O ⇌ 15(S)-Hydroperoxy-Epe + 2 H+ | cytoplasm | 1.14.19.1 | - | -
HMR 2558 | 15(S)-Hydroperoxy-Epe + 2 H+ → 15S-Hydroperoxyeicosatetraenoate | cytoplasm | 1.3.1.93 | - | -
HMR 2571 | 15R-Hydroxy-5Z,8Z,11Z,13E,17Z-Eicosapentaenoic Acid + H2O ⇌ 15(S)-Hydroperoxy-Epe + 2 H+ | endoplasmic_reticulum | 1.14.19.1 | - | -
Prostaglandin-Endoperoxide Synthase | H+ + NADPH + 2 Oxygen + Timnodonic Acid C20:5, N-3 → Prostaglandin H3 + H2O + NADP+ | cytoplasm | 1.14.99.1 | PTGS2 or PTGS1 or TBCB | -
Long-Chain-Fatty-Acid Coenzyme A Ligase | ATP + CoA + Dodecanoic Acid → AMP + Lauroyl Coenzyme A + Diphosphate | endoplasmic_reticulum | 6.2.1.3 | ACSL4 or ACSBG1 or ACSL3 or ACSBG2 or SLC27A2 or ACSL1 or ACSL6 or ACSL5 | -
Long-Chain-Fatty-Acid Coenzyme A Ligase | Tridecanoic Acid + ATP + CoA → Tridecanoyl Coenzyme A + AMP + Diphosphate | endoplasmic_reticulum | 6.2.1.3 | ACSL4 or ACSBG1 or ACSL3 or ACSBG2 or SLC27A2 or ACSL1 or ACSL6 or ACSL5 | -
Long-Chain-Fatty-Acid Coenzyme A Ligase | ATP + CoA + Tetradecanoic Acid → AMP + Diphosphate + Myristoyl Coenzyme A | endoplasmic_reticulum | 6.2.1.3 | ACSL4 or ACSBG1 or ACSL3 or ACSBG2 or SLC27A2 or ACSL1 or ACSL6 or ACSL5 | -
Long-Chain-Fatty-Acid Coenzyme A Ligase | 5Z-Tetradecenoic Acid + ATP + CoA → 5Z-Tetradecenoyl Coenzyme A + AMP + Diphosphate | endoplasmic_reticulum | 6.2.1.3 | ACSL4 or ACSBG1 or ACSL3 or ACSBG2 or SLC27A2 or ACSL1 or ACSL6 or ACSL5 | -
Long-Chain-Fatty-Acid Coenzyme A Ligase | ATP + CoA + 9E-Tetradecenoic Acid (N-C14:1) → 9E-Tetradecenoyl Coenzyme A + AMP + Diphosphate | endoplasmic_reticulum | 6.2.1.3 | ACSL4 or ACSBG1 or ACSL3 or ACSBG2 or SLC27A2 or ACSL1 or ACSL6 or ACSL5 | -
Long-Chain-Fatty-Acid Coenzyme A Ligase | 7Z-Tetradecenoic Acid + ATP + CoA → Cis-Myrist-7-Enoyl Coenzyme A + AMP + Diphosphate | endoplasmic_reticulum | 6.2.1.3 | ACSL4 or ACSBG1 or ACSL3 or ACSBG2 or SLC27A2 or ACSL1 or ACSL6 or ACSL5 | -
Long-Chain-Fatty-Acid Coenzyme A Ligase | ATP + CoA + Pentadecanoic Acid → AMP + Diphosphate + Pentadecanoyl Coenzyme A | endoplasmic_reticulum | 6.2.1.3 | ACSL4 or ACSBG1 or ACSL3 or ACSBG2 or SLC27A2 or ACSL1 or ACSL6 or ACSL5 | -
Long-Chain-Fatty-Acid Coenzyme A Ligase | 7Z-Hexadecenoic Acid + ATP + CoA → 7Z-Hexadecenoyl Coenzyme A + AMP + Diphosphate | endoplasmic_reticulum | 6.2.1.3 | ACSL4 or ACSBG1 or ACSL3 or ACSBG2 or SLC27A2 or ACSL1 or ACSL6 or ACSL5 | -
Long-Chain-Fatty-Acid Coenzyme A Ligase | ATP + CoA + Margaric Acid → AMP + Heptadecanoyl Coenzyme A + Diphosphate | endoplasmic_reticulum | 6.2.1.3 | ACSL4 or ACSBG1 or ACSL3 or ACSBG2 or SLC27A2 or ACSL1 or ACSL6 or ACSL5 | -
Long-Chain-Fatty-Acid Coenzyme A Ligase | 10Z-Heptadecenoic Acid + ATP + CoA → 10Z-Heptadecenoyl Coenzyme A + AMP + Diphosphate | endoplasmic_reticulum | 6.2.1.3 | ACSL4 or ACSBG1 or ACSL3 or ACSBG2 or SLC27A2 or ACSL1 or ACSL6 or ACSL5 | -
Long-Chain-Fatty-Acid Coenzyme A Ligase | 9Z-Heptadecenoic Acid + ATP + CoA → 9Z-Heptadecenoyl Coenzyme A + AMP + Diphosphate | endoplasmic_reticulum | 6.2.1.3 | ACSL4 or ACSBG1 or ACSL3 or ACSBG2 or SLC27A2 or ACSL1 or ACSL6 or ACSL5 | -
Long-Chain-Fatty-Acid Coenzyme A Ligase | ATP + CoA + Octadecanoate (N-C18:0) → AMP + Diphosphate + Stearoyl Coenzyme A (N-C18:0 Coenzyme A) | endoplasmic_reticulum | 6.2.1.3 | ACSL4 or ACSBG1 or ACOT2 or ACSL3 or ACSBG2 or SLC27A2 or ACSL1 or ACSL6 or ACOT4 or ACSL5 | -
Long-Chain-Fatty-Acid Coenzyme A Ligase | ATP + CoA + (9E)-Octadecenoic Acid → 9E-Octadecenoic Acid + AMP + Diphosphate | endoplasmic_reticulum | 6.2.1.3 | ACSL4 or ACSBG1 or ACSL3 or ACSBG2 or SLC27A2 or ACSL1 or ACSL6 or ACSL5 | -
Long-Chain-Fatty-Acid Coenzyme A Ligase | 13Z-Octadecenoic Acid + ATP + CoA → 13Z-Octadecenoyl Coenzyme A + AMP + Diphosphate | endoplasmic_reticulum | 6.2.1.3 | ACSL4 or ACSBG1 or ACSL3 or ACSBG2 or SLC27A2 or ACSL1 or ACSL6 or ACSL5 | -
Long-Chain-Fatty-Acid Coenzyme A Ligase | ATP + CoA + Vaccenic Acid → AMP + Diphosphate + 11Z-Octadecenoyl Coenzyme A | endoplasmic_reticulum | 6.2.1.3 | ACSL4 or ACSBG1 or ACSL3 or ACSBG2 or SLC27A2 or ACSL1 or ACSL6 or ACSL5 | -
Long-Chain-Fatty-Acid Coenzyme A Ligase | ATP + CoA + Linoelaidic Acid (All Trans C18:2) → AMP + (6Z,9Z)-Octadecadienoyl Coenzyme A + Diphosphate | endoplasmic_reticulum | 6.2.1.3 | ACSL4 or ACSBG1 or ACSL3 or ACSBG2 or SLC27A2 or ACSL1 or ACSL6 or ACSL5 | -
Long-Chain-Fatty-Acid Coenzyme A Ligase | Nonadecanoic Acid + ATP + CoA → Nonadecanoyl Coenzyme A + AMP + Diphosphate | endoplasmic_reticulum | 6.2.1.3 | ACSL4 or ACSBG1 or ACSL3 or ACSBG2 or SLC27A2 or ACSL1 or ACSL6 or ACSL5 | -
Long-Chain-Fatty-Acid Coenzyme A Ligase | Arachidic Acid + ATP + CoA → AMP + Arachidoyl Coenzyme A + Diphosphate | endoplasmic_reticulum | 6.2.1.3 | ACSL4 or ACSBG1 or ACSL3 or ACSBG2 or SLC27A2 or ACSL1 or ACSL6 or ACSL5 | -
Long-Chain-Fatty-Acid Coenzyme A Ligase | 11-Cis-Eicosenoate + ATP + CoA → 11Z-Eicosenoyl Coenzyme A + AMP + Diphosphate | endoplasmic_reticulum | 6.2.1.3 | ACSL4 or ACSBG1 or ACSL3 or ACSBG2 or SLC27A2 or ACSL1 or ACSL6 or ACSL5 | -
Long-Chain-Fatty-Acid Coenzyme A Ligase | 13Z-Eicosenoic Acid + ATP + CoA → 13Z-Eicosenoyl Coenzyme A + AMP + Diphosphate | endoplasmic_reticulum | 6.2.1.3 | ACSL4 or ACSBG1 or ACSL3 or ACSBG2 or SLC27A2 or ACSL1 or ACSL6 or ACSL5 | -
Long-Chain-Fatty-Acid Coenzyme A Ligase | 9Z-Eicosenoic Acid + ATP + CoA → 9Z-Eicosenoyl Coenzyme A + AMP + Diphosphate | endoplasmic_reticulum | 6.2.1.3 | ACSL4 or ACSBG1 or ACSL3 or ACSBG2 or SLC27A2 or ACSL1 or ACSL6 or ACSL5 | -
Long-Chain-Fatty-Acid Coenzyme A Ligase | 8Z,11Z-Eicosadienoic Acid + ATP + CoA → 8Z,11Z-Eicosadienoyl Coenzyme A + AMP + Diphosphate | endoplasmic_reticulum | 6.2.1.3 | ACSL4 or ACSBG1 or ACSL3 or ACSBG2 or SLC27A2 or ACSL1 or ACSL6 or ACSL5 | -
Long-Chain-Fatty-Acid Coenzyme A Ligase | 5Z,8Z,11Z-Eicosatrienoic Acid + ATP + CoA → 5Z,8Z,11Z-Eicosatrienoyl Coenzyme A + AMP + H+ + Diphosphate | endoplasmic_reticulum | 6.2.1.3 | ACSL4 or ACSBG1 or ACSL3 or ACSBG2 or SLC27A2 or ACSL1 or ACSL6 or ACSL5 | -
Long-Chain-Fatty-Acid Coenzyme A Ligase | Heneicosanoic Acid + ATP + CoA → Heneicosanoyl Coenzyme A + AMP + Diphosphate | endoplasmic_reticulum | 6.2.1.3 | ACSL4 or ACSBG1 or ACSL3 or ACSBG2 or SLC27A2 or ACSL1 or ACSL6 or ACSL5 | -
Long-Chain-Fatty-Acid Coenzyme A Ligase | ATP + CoA + Docosanoic Acid → AMP + Docosanoyl Coenzyme A + Diphosphate | endoplasmic_reticulum | 6.2.1.3 | ACSL4 or ACSBG1 or ACSL3 or ACSBG2 or SLC27A2 or ACSL1 or ACSL6 or ACSL5 | -
Long-Chain-Fatty-Acid Coenzyme A Ligase | ATP + CoA + 13-Docosenoate → Docosenoyl Coenzyme A + AMP + Diphosphate | endoplasmic_reticulum | 6.2.1.3 | ACSL4 or ACSBG1 or ACSL3 or ACSBG2 or SLC27A2 or ACSL1 or ACSL6 or ACSL5 | -
Long-Chain-Fatty-Acid Coenzyme A Ligase | 11Z-Docosenoic Acid + ATP + CoA → 11Z-Docosenoyl Coenzyme A + AMP + Diphosphate | endoplasmic_reticulum | 6.2.1.3 | ACSL4 or ACSBG1 or ACSL3 or ACSBG2 or SLC27A2 or ACSL1 or ACSL6 or ACSL5 | -
Long-Chain-Fatty-Acid Coenzyme A Ligase | Tricosanoic Acid + ATP + CoA → Tricosanoyl Coenzyme A + AMP + Diphosphate | endoplasmic_reticulum | 6.2.1.3 | ACSL4 or ACSBG1 or ACSL3 or ACSBG2 or SLC27A2 or ACSL1 or ACSL6 or ACSL5 | -
Long-Chain-Fatty-Acid Coenzyme A Ligase | ATP + CoA + Lignocerate → AMP + Diphosphate + Tetracosanoyl Coenzyme A | endoplasmic_reticulum | 6.2.1.3 | ACSL4 or ACSBG1 or ACSL3 or ACSBG2 or SLC27A2 or ACSL1 or ACSL6 or ACSL5 | -
Long-Chain-Fatty-Acid Coenzyme A Ligase | ATP + CoA + Nervonic Acid → AMP + Cis-15-Tetracosenoyl Coenzyme A + Diphosphate | endoplasmic_reticulum | 6.2.1.3 | ACSL4 or ACSBG1 or ACSL3 or ACSBG2 or SLC27A2 or ACSL1 or ACSL6 or ACSL5 | -
Long-Chain-Fatty-Acid Coenzyme A Ligase | ATP + CoA + Cerotic Acid → AMP + Hexacosanoyl Coenzyme A + Diphosphate | endoplasmic_reticulum | 6.2.1.3 | ACSL4 or ACSBG1 or ACSL3 or ACSBG2 or SLC27A2 or ACSL1 or ACSL6 or ACSL5 | -
Long-Chain-Fatty-Acid Coenzyme A Ligase | 17Z-Hexacosenoic Acid + ATP + CoA → 17Z-Hexacosenoyl Coenzyme A + AMP + Diphosphate | endoplasmic_reticulum | 6.2.1.3 | ACSL4 or ACSBG1 or ACSL3 or ACSBG2 or SLC27A2 or ACSL1 or ACSL6 or ACSL5 | -
Long-Chain-Fatty-Acid Coenzyme A Ligase | ATP + CoA + Stearidonic Acid C18:4, N-3 → AMP + Diphosphate + Stearidonoyl Coenzyme A | endoplasmic_reticulum | 6.2.1.3 | ACSL4 or ACSBG1 or ACSL3 or ACSBG2 or SLC27A2 or ACSL1 or ACSL6 or ACSL5 | -
Long-Chain-Fatty-Acid Coenzyme A Ligase | ATP + CoA + Omega-3-Arachidonic Acid → AMP + (8Z,11Z,14Z,17Z)-Eicosatetraenoyl Coenzyme A + Diphosphate | endoplasmic_reticulum | 6.2.1.3 | ACSL4 or ACSBG1 or ACSL3 or ACSBG2 or SLC27A2 or ACSL1 or ACSL6 or ACSL5 | -
Long-Chain-Fatty-Acid Coenzyme A Ligase | ATP + Docosapentaenoic Acid + CoA → AMP + Docosa-7,10,13,16,19-All-Cis-Pentaenoyl Coenzyme A + Diphosphate | endoplasmic_reticulum | 6.2.1.3 | ACSL4 or ACSBG1 or ACSL3 or ACSBG2 or SLC27A2 or ACSL1 or ACSL6 or ACSL5 | -
Long-Chain-Fatty-Acid Coenzyme A Ligase | ATP + CoA + 9Z,12Z,15Z,18Z,21Z-Tetracosapentaenoic Acid → AMP + Diphosphate + (9Z,12Z,15Z,18Z,21Z)-Tetracosapentaenoyl Coenzyme A | endoplasmic_reticulum | 6.2.1.3 | ACSL4 or ACSBG1 or ACSL3 or ACSBG2 or SLC27A2 or ACSL1 or ACSL6 or ACSL5 | -
Long-Chain-Fatty-Acid Coenzyme A Ligase | ATP + CoA + Cervonic Acid, C22:6 N-3 → AMP + Cervonyl Coenzyme A + Diphosphate | endoplasmic_reticulum | 6.2.1.3 | ACSL4 or ACSBG1 or ACSL3 or ACSBG2 or SLC27A2 or ACSL1 or ACSL6 or ACSL5 | -
Long-Chain-Fatty-Acid Coenzyme A Ligase | 11Z,14Z,17Z-Eicosatrienoic Acid + ATP + CoA → 11Z,14Z,17Z-Eicosatrienoyl Coenzyme A + AMP + Diphosphate | endoplasmic_reticulum | 6.2.1.3 | ACSL4 or ACSBG1 or ACSL3 or ACSBG2 or SLC27A2 or ACSL1 or ACSL6 or ACSL5 | -
Long-Chain-Fatty-Acid Coenzyme A Ligase | 13Z,16Z,19Z-Docosatrienoic Acid + ATP + CoA → 13Z,16Z,19Z-Docosatrienoyl Coenzyme A + AMP + Diphosphate | endoplasmic_reticulum | 6.2.1.3 | ACSL4 or ACSBG1 or ACSL3 or ACSBG2 or SLC27A2 or ACSL1 or ACSL6 or ACSL5 | -
Long-Chain-Fatty-Acid Coenzyme A Ligase | ATP + CoA + Dihomo-Gamma-Linolenate → AMP + Dihomo-Gamma-Linolenyl Coenzyme A + Diphosphate | endoplasmic_reticulum | 6.2.1.3 | ACSL4 or ACSBG1 or ACSL3 or ACSBG2 or SLC27A2 or ACSL1 or ACSL6 or ACSL5 | -
Long-Chain-Fatty-Acid Coenzyme A Ligase | Adrenic Acid + ATP + CoA → Adrenoyl Coenzyme A + AMP + Diphosphate | endoplasmic_reticulum | 6.2.1.3 | ACSL4 or ACSBG1 or ACSL3 or ACSBG2 or SLC27A2 or ACSL1 or ACSL6 or ACSL5 | -
Long-Chain-Fatty-Acid Coenzyme A Ligase | ATP + CoA + 9Z,12Z,15Z,18Z-Tetracosatetraenoic Acid → AMP + Diphosphate + (9Z,12Z,15Z,18Z)-Tetracosatetraenoyl Coenzyme A | endoplasmic_reticulum | 6.2.1.3 | ACSL4 or ACSBG1 or ACSL3 or ACSBG2 or SLC27A2 or ACSL1 or ACSL6 or ACSL5 | -
Long-Chain-Fatty-Acid Coenzyme A Ligase | ATP + CoA + (4Z,7Z,10Z,13Z,16Z)-Docosa-4,7,10,13,16-Pentaenoic Acid → AMP + (4Z,7Z,10Z,13Z,16Z)-Docosapentaenoyl Coenzyme A + Diphosphate | endoplasmic_reticulum | 6.2.1.3 | ACSL4 or ACSBG1 or ACSL3 or ACSBG2 or SLC27A2 or ACSL1 or ACSL6 or ACSL5 | -
Long-Chain-Fatty-Acid Coenzyme A Ligase | 11Z,14Z-Eicosadienoic Acid + ATP + CoA → (11Z,14Z)-Icosadienoyl Coenzyme A + AMP + Diphosphate | endoplasmic_reticulum | 6.2.1.3 | ACSL4 or ACSBG1 or ACSL3 or ACSBG2 or SLC27A2 or ACSL1 or ACSL6 or ACSL5 | -
Long-Chain-Fatty-Acid Coenzyme A Ligase | 13Z,16Z-Docosadienoic Acid + ATP + CoA → 13Z,16Z-Docosadienoyl Coenzyme A + AMP + Diphosphate | endoplasmic_reticulum | 6.2.1.3 | ACSL4 or ACSBG1 or ACSL3 or ACSBG2 or SLC27A2 or ACSL1 or ACSL6 or ACSL5 | -
2, 4-Dienoyl Coenzyme A Reductase (NADPH) | 2-Trans-Cis,Cis,Cis,Cis-4,8,11,14-Eicosapentaenoyl Coenzyme A + H+ + NADPH → Trans-3-Cis-8,11,14-Eicosatetraenoyl Coenzyme A + NADP+ | mitochondrion | 1.3.1.34 | DECR1 or DECR2 | -
Dodecenoyl Coenzyme A Isomerase | Trans-3-Cis-8,11,14-Eicosatetraenoyl Coenzyme A → Trans-2-Cis,Cis,Cis-8,11,14-Eicosatetraenoyl Coenzyme A | mitochondrion | 5.3.3.8, 5.3.3.- | ECH1 or ECI1 or ECI2 | -
Enoyl Coenzyme A Hydratase | Trans-2-Cis,Cis,Cis-8,11,14-Eicosatetraenoyl Coenzyme A + H2O → 3(S)-Hydroxy-Dihomo-Gama-Linolenoyl Coenzyme A | mitochondrion | 4.2.1.17 | HADHA or ECHS1 | -
3-Hydroxyacyl Coenzyme A Dehydrogenase | 3(S)-Hydroxy-Dihomo-Gama-Linolenoyl Coenzyme A + NAD+ → 3-Oxo-Dihomo-Gama-Linolenoyl Coenzyme A + H+ + NADH | mitochondrion | 1.1.1.35, 1.1.1.211 | HSD17B10 or HADHA or HADH | -
Acetyl Coenzyme A C-Acyltransferase | 3-Oxo-Dihomo-Gama-Linolenoyl Coenzyme A + CoA → Acetyl Coenzyme A + Gamma-Linolenoyl Coenzyme A | mitochondrion | 2.3.1.16, 1.1.1.211 | HADHA or HADHB or ACAA2 | -
Acetyl Coenzyme A C-Acyltransferase | 4Z,7Z,10Z-Hexadecatrienoyl Coenzyme A + Acetyl Coenzyme A ⇌ 3-Oxo-6Z,9Z,12Z-Octadecatrienoyl Coenzyme A + CoA | mitochondrion | 2.3.1.16, 1.1.1.211 | HADHA or HADHB or ACAA2 | -
3-Hydroxyacyl Coenzyme A Dehydrogenase | 3(S)-Hydroxy-6Z,9Z,12Z-Octadecatrienoyl Coenzyme A + NAD+ ⇌ 3-Oxo-6Z,9Z,12Z-Octadecatrienoyl Coenzyme A + H+ + NADH | mitochondrion | 1.1.1.35, 1.1.1.211 | HSD17B10 or HADHA or HADH | -
Medium-Chain Acyl Coenzyme A Dehydrogenase | FAD + Gamma-Linolenoyl Coenzyme A → 2E,6Z,9Z,12Z-Octadecatetraenoyl Coenzyme A + FADH2 | mitochondrion | 1.3.8.7, 1.3.8.8, 1.3.8.9, 1.3.99.- | ACADVL or ACADL or ACADM or ACAD9 | -
Enoyl Coenzyme A Hydratase | 2E,6Z,9Z,12Z-Octadecatetraenoyl Coenzyme A + H2O → 3(S)-Hydroxy-6Z,9Z,12Z-Octadecatrienoyl Coenzyme A | mitochondrion | 4.2.1.17 | HADHA or ECHS1 | -
Medium-Chain Acyl Coenzyme A Dehydrogenase | Dihomo-Gamma-Linolenyl Coenzyme A + FAD → Trans-2-Cis,Cis,Cis-8,11,14-Eicosatetraenoyl Coenzyme A + FADH2 | mitochondrion | 1.3.8.7, 1.3.8.8, 1.3.8.9, 1.3.99.- | ACADVL or ACADL or ACADM or ACAD9 | -
Medium-Chain Acyl Coenzyme A Dehydrogenase | 4Z,7Z,10Z-Hexadecatrienoyl Coenzyme A + Oxygen → 2E,4Z,7Z,10Z-Hexadecatetraenoyl Coenzyme A + Hydrogen Peroxide | mitochondrion | 1.3.8.7, 1.3.8.8, 1.3.8.9, 1.3.99.- | ACADVL or ACADL or ACADM or ACAD9 | -
2, 4-Dienoyl Coenzyme A Reductase (NADPH) | 2E,4Z,7Z,10Z-Hexadecatetraenoyl Coenzyme A + H+ + NADPH ⇌ 3Z,7Z,10Z-Hexadecatrienoyl Coenzyme A + NADP+ | mitochondrion | 1.3.1.34 | DECR1 or DECR2 | -
B-ketoacyl synthetase (palmitate, n-C16:0) | Acetyl Coenzyme A + 20 H+ + 7 Malonyl Coenzyme A + 14 NADPH → 7 CO2 + 8 CoA + 6 H2O + Hexadecanoate (N-C16:0) + 14 NADP+ | cytoplasm | 2.3.1.85 | ((FASN)) or ((FASN) and (ELOVL6)) and ((ELOVL5)) and ((ELOVL2)) | -
Fatty acid synthase  n C180 | 3 H+ + Hexadecanoate (N-C16:0) + Malonyl Coenzyme A + 2 NADPH → CO2 + CoA + H2O + 2 NADP+ + Octadecanoate (N-C18:0) | cytoplasm | 2.7.1.91 | - | -
RE0569 | Arachidoyl Coenzyme A + H+ + Malonyl Coenzyme A → 3-Oxodocosanoyl Coenzyme A + CO2 + CoA | extracellular | - | LOXL2 | -